Drug metabolism in Staphylococcus aureus subsp aureus Btn1260
Subsystem of AGORA2 Staphylococcus aureus subsp aureus Btn1260, a genome-scale metabolic model of Staphylococcus aureus subsp aureus Btn1260, version 2.01. It holds 4 reactions and 3 genes.

1. 5-aminosalicylic acid acetylation
   5-Aminosalicylic Acid (Mesalamine) [extracellular space] + Acetyl-CoA [cytosol] => N-Acetyl-5-Aminosalicylic Acid [extracellular space] + CoA [cytosol]
   Genes: 585148.3.2493_49.peg

2. Glycerone Phosphate Phosphohydrolase (Fostamatinib)
   O2 [extracellular space] + R788 (Fostamatinib) [extracellular space] => CO2 [extracellular space] + H+ [cytosol] + phosphate [cytosol] + R406 [extracellular space]
   Genes: 585148.3.2416.peg

3. Cytidine Deaminase (Gemcitabine)
   Gemcitabine + H2O + H+ => 2,2-Difluorodeoxyuridine + Ammonium  (cytosol)
   Genes: 585148.3.1151.peg

4. 5-aminosalicylic acid acetylation
   Acetyl-CoA [cytosol] + Isoniazid [extracellular space] <=> N-Acetylisoniazid [extracellular space] + CoA [cytosol]
   Genes: 585148.3.2493_49.peg